A KEGG organism pathway
Organism: Acetobacter pasteurianus IFO 3283-01-42C (Prokaryotes > Bacteria > Alphaproteobacteria > Acetobacter)
Genes are placed on KEGG's reference pathway by orthology. The organism may not use every step.

Reaction sequence 1
1) Phosphoenolpyruvate + D-Erythrose 4-phosphate => 2-Dehydro-3-deoxy-D-arabino-heptonate 7-phosphate. Phosphoenolpyruvate + D-Erythrose 4-phosphate + H2O <=> 2-Dehydro-3-deoxy-D-arabino-heptonate 7-phosphate + Orthophosphate (R01826, EC 2.5.1.54). Catalysed by 3-deoxy-7-phosphoheptulonate synthase: APA42C_19150.
2) 2-Dehydro-3-deoxy-D-arabino-heptonate 7-phosphate => 3-Dehydroquinate. 2-Dehydro-3-deoxy-D-arabino-heptonate 7-phosphate <=> 3-Dehydroquinate + Orthophosphate (R03083, EC 4.2.3.4). Catalysed by shikimate kinase / 3-dehydroquinate synthase: APA42C_07870.
3) 3-Dehydroquinate <=> 3-Dehydroshikimate. 3-Dehydroquinate <=> 3-Dehydroshikimate + H2O (R03084, EC 4.2.1.10). Catalysed by 3-dehydroquinate dehydratase II: APA42C_25190.
4) 3-Dehydroshikimate <=> Shikimate. Shikimate + NADP+ <=> 3-Dehydroshikimate + NADPH + H+ (R02413, EC 1.1.1.25). Catalysed by shikimate dehydrogenase: APA42C_08690.
5) Shikimate => Shikimate 3-phosphate. ATP + Shikimate <=> ADP + Shikimate 3-phosphate (R02412, EC 2.7.1.71). Catalysed by shikimate kinase / 3-dehydroquinate synthase: APA42C_07870.
6) Shikimate 3-phosphate <=> 5-O-(1-Carboxyvinyl)-3-phosphoshikimate. Phosphoenolpyruvate + Shikimate 3-phosphate <=> Orthophosphate + 5-O-(1-Carboxyvinyl)-3-phosphoshikimate (R03460, EC 2.5.1.19). Catalysed by 3-phosphoshikimate 1-carboxyvinyltransferase: APA42C_00580.
7) 5-O-(1-Carboxyvinyl)-3-phosphoshikimate => Chorismate. 5-O-(1-Carboxyvinyl)-3-phosphoshikimate <=> Chorismate + Orthophosphate (R01714, EC 4.2.3.5). Catalysed by chorismate synthase: APA42C_11530.

Reaction sequence 2
1) Chorismate => Anthranilate. Chorismate + Ammonia <=> Anthranilate + Pyruvate + H2O (R00985, EC 4.1.3.27). Catalysed by anthranilate synthase component I: APA42C_12230; anthranilate synthase component II: APA42C_12220. Alternatively: Chorismate + L-Glutamine <=> Anthranilate + Pyruvate + L-Glutamate (R00986, EC 4.1.3.27). Catalysed by anthranilate synthase component I: APA42C_12230; anthranilate synthase component II: APA42C_12220.
2) Anthranilate <=> N-(5-Phospho-D-ribosyl)anthranilate. N-(5-Phospho-D-ribosyl)anthranilate + Diphosphate <=> Anthranilate + 5-Phospho-alpha-D-ribose 1-diphosphate (R01073, EC 2.4.2.18). Catalysed by anthranilate phosphoribosyltransferase: APA42C_12210.
3) N-(5-Phospho-D-ribosyl)anthranilate <=> 1-(2-Carboxyphenylamino)-1-deoxy-D-ribulose 5-phosphate (R03509, EC 5.3.1.24). Catalysed by phosphoribosylanthranilate isomerase: APA42C_21730.
4) 1-(2-Carboxyphenylamino)-1-deoxy-D-ribulose 5-phosphate <=> Indoleglycerol phosphate. 1-(2-Carboxyphenylamino)-1-deoxy-D-ribulose 5-phosphate <=> Indoleglycerol phosphate + CO2 + H2O (R03508, EC 4.1.1.48). Catalysed by indole-3-glycerol phosphate synthase: APA42C_12200.
5) Indoleglycerol phosphate <=> L-Tryptophan. L-Serine + Indoleglycerol phosphate <=> L-Tryptophan + D-Glyceraldehyde 3-phosphate + H2O (R02722, EC 4.2.1.20). Catalysed by tryptophan synthase alpha chain: APA42C_03120; tryptophan synthase beta chain: APA42C_03110.

Reaction sequence 3
1) Chorismate <=> Prephenate (R01715, EC 5.4.99.5). Catalysed by chorismate mutase: APA42C_10690.
2) Prephenate => Phenylpyruvate. Prephenate <=> Phenylpyruvate + H2O + CO2 (R01373, EC 4.2.1.51). Catalysed by prephenate dehydratase: APA42C_11870.
3) Phenylpyruvate <=> L-Phenylalanine. L-Phenylalanine + 2-Oxoglutarate <=> Phenylpyruvate + L-Glutamate (R00694, EC 2.6.1.1, 2.6.1.9). Catalysed by aspartate aminotransferase: APA42C_19530, APA42C_19540, APA42C_20750; histidinol-phosphate aminotransferase: APA42C_23090.

Further reactions
Prephenate <=> 3-(4-Hydroxyphenyl)pyruvate. Prephenate + NAD+ <=> 3-(4-Hydroxyphenyl)pyruvate + CO2 + NADH + H+ (R01728, EC 1.3.1.12). Catalysed by cyclohexadieny/prephenate dehydrogenase: APA42C_02020.
3-(4-Hydroxyphenyl)pyruvate <=> L-Tyrosine. L-Tyrosine + 2-Oxoglutarate <=> 3-(4-Hydroxyphenyl)pyruvate + L-Glutamate (R00734, EC 2.6.1.1, 2.6.1.9). Catalysed by aspartate aminotransferase: APA42C_19530, APA42C_19540, APA42C_20750; histidinol-phosphate aminotransferase: APA42C_23090.
L-Arogenate => L-Tyrosine. L-Arogenate + NAD+ <=> L-Tyrosine + CO2 + NADH + H+ (R00732, EC 1.3.1.43). Catalysed by cyclohexadieny/prephenate dehydrogenase: APA42C_02020.
L-Arogenate => L-Phenylalanine. L-Arogenate <=> L-Phenylalanine + H2O + CO2 (R00691, EC 4.2.1.51). Catalysed by prephenate dehydratase: APA42C_11870.
Shikimate <=> 3-Dehydroshikimate. Shikimate + PQQ <=> 3-Dehydroshikimate + PQQH2 (R02415, EC 1.1.5.8). Catalysed by quinate dehydrogenase (quinone): APA42C_21550.
Indoleglycerol phosphate <=> Indole. Indoleglycerol phosphate <=> Indole + D-Glyceraldehyde 3-phosphate (R02340, EC 4.2.1.20). Catalysed by tryptophan synthase alpha chain: APA42C_03120; tryptophan synthase beta chain: APA42C_03110.
Indole => L-Tryptophan. L-Serine + Indole <=> L-Tryptophan + H2O (R00674, EC 4.2.1.20). Catalysed by tryptophan synthase alpha chain: APA42C_03120; tryptophan synthase beta chain: APA42C_03110.
Quinate <=> 3-Dehydroquinate. Quinate + PQQ <=> PQQH2 + 3-Dehydroquinate (R01873, EC 1.1.5.8). Catalysed by quinate dehydrogenase (quinone): APA42C_21550.

Name of this pathway: Phenylalanine, tyrosine and tryptophan biosynthesis - Acetobacter pasteurianus IFO 3283-01-42C
KEGG pathway apw00400
Class: Metabolism > Amino acid metabolism

Modules complete in this genome
Shikimate pathway, phosphoenolpyruvate + erythrose-4P => chorismate (M00022)
Tryptophan biosynthesis, chorismate => tryptophan (M00023)
